Pathway: Carbon fixation in photosynthetic organisms - Cyanobacterium sp. DS4
KEGG pathway cyd00710
Organism: Cyanobacterium sp. DS4 (Prokaryotes > Bacteria > Cyanobacteriota > Cyanobacterium)
Derived from the reference map by orthology, which does not show that the pathway is active here.
Only part of this genome's gene assignments is listed here.
Class: Metabolism > Energy metabolism

[Reductive pentose phosphate cycle (Calvin cycle) (module M00165, partly present)]
1. CO2 + D-Ribulose 1,5-bisphosphate => 3-Phospho-D-glycerate. Reaction R00024.
2. 3-Phospho-D-glycerate => 3-Phospho-D-glyceroyl phosphate. Reaction R01512.
3. 3-Phospho-D-glyceroyl phosphate => D-Glyceraldehyde 3-phosphate. D-Glyceraldehyde 3-phosphate + Orthophosphate + NAD+ <=> 3-Phospho-D-glyceroyl phosphate + NADH + H+ (R01061, EC 1.2.1.12). Catalysed by glyceraldehyde 3-phosphate dehydrogenase (phosphorylating): gap (Dongsha4_08155).
4. D-Glyceraldehyde 3-phosphate <=> Glycerone phosphate (R01015, EC 5.3.1.1). Catalysed by triosephosphate isomerase (TIM): tpiA (Dongsha4_12940).
5. D-Glyceraldehyde 3-phosphate + Glycerone phosphate => D-Fructose 1,6-bisphosphate. D-Fructose 1,6-bisphosphate <=> Glycerone phosphate + D-Glyceraldehyde 3-phosphate (R01068, EC 4.1.2.13). Catalysed by fructose-bisphosphate aldolase, class II: fba (Dongsha4_18575).
6. D-Fructose 1,6-bisphosphate => D-Fructose 6-phosphate. D-Fructose 1,6-bisphosphate + H2O <=> D-Fructose 6-phosphate + Orthophosphate (R00762, EC 3.1.3.11). Catalysed by fructose-1,6-bisphosphatase I: fbp (Dongsha4_01830); fructose-1,6-bisphosphatase II / sedoheptulose-1,7-bisphosphatase: glpX (Dongsha4_17060).
7. D-Fructose 6-phosphate + D-Glyceraldehyde 3-phosphate <=> D-Erythrose 4-phosphate + D-Xylulose 5-phosphate (R01067, EC 2.2.1.1). Catalysed by transketolase: tkt (Dongsha4_03365).
8. D-Erythrose 4-phosphate + Glycerone phosphate => Sedoheptulose 1,7-bisphosphate. Sedoheptulose 1,7-bisphosphate <=> Glycerone phosphate + D-Erythrose 4-phosphate (R01829, EC 4.1.2.13). Catalysed by fructose-bisphosphate aldolase, class II: fba.
9. From the product of step 7: D-Erythrose 4-phosphate + D-Fructose 6-phosphate => Sedoheptulose 7-phosphate + D-Glyceraldehyde 3-phosphate. Reaction R08575.
10. From the product of step 8: Sedoheptulose 1,7-bisphosphate => Sedoheptulose 7-phosphate. Sedoheptulose 1,7-bisphosphate + H2O <=> Sedoheptulose 7-phosphate + Orthophosphate (R01845, EC 3.1.3.11, 3.1.3.37). Catalysed by fructose-1,6-bisphosphatase II / sedoheptulose-1,7-bisphosphatase: glpX.
11. Sedoheptulose 7-phosphate + D-Glyceraldehyde 3-phosphate <=> D-Ribose 5-phosphate + D-Xylulose 5-phosphate (R01641, EC 2.2.1.1). Catalysed by transketolase: tkt.
12. D-Ribose 5-phosphate <=> D-Ribulose 5-phosphate (R01056, EC 5.3.1.6). Catalysed by ribose 5-phosphate isomerase A: rpiA (Dongsha4_02785).
13. From the product of step 11: D-Xylulose 5-phosphate => D-Ribulose 5-phosphate. D-Ribulose 5-phosphate <=> D-Xylulose 5-phosphate (R01529, EC 5.1.3.1). Catalysed by ribulose-phosphate 3-epimerase: rpe (Dongsha4_14540).
14. D-Ribulose 5-phosphate => D-Ribulose 1,5-bisphosphate. Reaction R01523.

[Further reactions]
* Phosphoenolpyruvate => Oxaloacetate. Orthophosphate + Oxaloacetate <=> H2O + Phosphoenolpyruvate + CO2 (R00345, EC 4.1.1.31). Catalysed by phosphoenolpyruvate carboxylase: ppc (Dongsha4_06525).
